Organism: Saccharomyces cerevisiae S288C
Source: YMDB

Reactions of these enzymes among the pathway's metabolites
1. PE(18:1(9Z)/18:1(11Z)) + S-Adenosyl-L-methionine => PE-NMe(18:1(9Z)/18:1(11Z)) + hydron + S-Adenosylhomocysteine; enzyme: Phosphatidylethanolamine N-methyltransferase (PEM1)
2. PE-NMe(18:1(9Z)/18:1(11Z)) + S-Adenosyl-L-methionine => PE-NMe2(18:1(9Z)/18:1(11Z)) + S-Adenosylhomocysteine + hydron; enzyme: Methylene-fatty-acyl-phospholipid synthase (OPI3)
3. PE-NMe(18:1(9Z)/18:1(11Z)) + S-Adenosylmethionine => PE-NMe2(18:1(9Z)/18:1(11Z)) + S-Adenosylhomocysteine + Hydrogen Ion; enzyme: Methylene-fatty-acyl-phospholipid synthase (OPI3)
4. PE(18:1(9Z)/18:1(11Z)) + S-Adenosylmethionine => PE-NMe(18:1(9Z)/18:1(11Z)) + Hydrogen Ion + S-Adenosylhomocysteine; enzyme: Phosphatidylethanolamine N-methyltransferase (PEM1)

Proteins
Phosphatidylethanolamine N-methyltransferase (PEM1, YGR157W, P05374); Methylene-fatty-acyl-phospholipid synthase (OPI3, YJR073C, P05375)

Metabolites
S-Adenosylhomocysteine; S-Adenosylmethionine; S-Adenosyl-L-methionine; hydron; PA(16:0/16:1(9Z)); PC(18:1(9Z)/18:1(11Z))trimethyl(2-{[(2R)-2-[(11Z)-octadec-11-enoyloxy]-3-[(9Z)-octadec-9-enoyloxy]propyl phosphonato]oxy}ethyl)azaniumC44H84NO8P; PE-NMe2(18:1(9Z)/18:1(11Z)); PE-NMe(18:1(9Z)/18:1(11Z)); PE(18:1(9Z)/18:1(11Z))

Pathway: Phosphatidylcholine biosynthesis PC(18:1(9Z)/18:1(11Z)) (PW002942)